One subsystem of EMBL GEMs Slackia exigua ATCC 700122, a genome-scale metabolic model of Slackia exigua ATCC 700122: 17 reactions and 7 genes.
The model file names no subsystems; reactions are grouped by the subsystem or pathway that their identifiers have in BiGG, VMH, KEGG or MetaCyc, so a group may be only a fragment of its pathway.

1. Homoserine O trans acetylase, EC 2.3.1.31
   Acetyl-CoA + L-Homoserine <=> Coenzyme A + O Acetyl L homoserine  (cytosol)
   Genes: metA or DYE55_RS07585

2. O acetylhomoserine  thiol  lyase, EC 2.5.1.49
   Hydrogen sulfide + O Acetyl L homoserine => Acetate + H+ + L-Homocysteine  (cytosol)
   Genes: DYE55_RS03125 or DYE55_RS07585

3. Homocysteine S-methyltransferase, EC 2.1.1.10
   S-Adenosyl-L-methionine + L-Homocysteine => S-Adenosyl-L-homocysteine + H+ + L-Methionine  (cytosol)

4. S-adenosylhomocysteine nucleosidase, EC 3.2.2.9
   S-Adenosyl-L-homocysteine + H2O => Adenine + S-Ribosyl-L-homocysteine  (cytosol)
   Genes: mtnN

5. S-ribosylhomocysteine cleavage enzyme, EC 4.4.1.21
   S-Ribosyl-L-homocysteine => 4,5-dihydroxy-2,3-pentanedione + L-Homocysteine  (cytosol)
   Genes: DYE55_RS06710

6. 4,5-dihydroxy-2,3-pentanedione cyclization (spontaneous)
   4,5-dihydroxy-2,3-pentanedione => (2R,4S)-2-methyl-2,4-dihydroxydihydrofuran-3-one  (cytosol)
   Genes: none (spontaneous)

7. (2R,4S)-2-methyl-2,3,3,4-tetrahydroxytetrahydrofuran synthesis (spontaneous)
   H2O + (2R,4S)-2-methyl-2,4-dihydroxydihydrofuran-3-one => (2R,4S)-2-methyl-2,3,3,4-tetrahydroxytetrahydrofuran  (cytosol)
   Genes: none (spontaneous)

8. Cytosine 5 methyltransferase, EC 2.1.1.37
   S-Adenosyl-L-methionine + Cytosine <=> S-Adenosyl-L-homocysteine + H+ + 5-Methylcytosine  (cytosol)

9. Methionine adenosyltransferase, EC 2.5.1.6
   ATP + H2O + L-Methionine => S-Adenosyl-L-methionine + Phosphate + Diphosphate  (cytosol)
   Genes: metK

10. Methionine oxidation (spontaneous)
   Hydrogen peroxide + L-Methionine => H2O + L-Methionine Sulfoxide  (cytosol)
   Genes: none (spontaneous)

11. L-methionine-S-oxide reductase, EC 1.8.4.14
   L-Methionine Sulfoxide + Reduced thioredoxin => H2O + L-Methionine + Oxidized thioredoxin  (cytosol)
   Genes: msrB

12. Methionine oxidation 2 (spontaneous)
   Hydrogen peroxide + L-Methionine => H2O + L-methionine-R-sulfoxide  (cytosol)
   Genes: none (spontaneous)

13. L-methionine-R-sulfoxide reductase, EC 1.8.4.14
   L-methionine-R-sulfoxide + Reduced thioredoxin => H2O + L-Methionine + Oxidized thioredoxin  (cytosol)
   Genes: msrB

14. Homoserine O-succinyltransferase, EC 2.3.1.46
   L-Homoserine + Succinyl-CoA => Coenzyme A + O-Succinyl-L-homoserine  (cytosol)
   Genes: metA

15. O-succinylhomoserine lyase (L-cysteine), EC 2.5.1.48
   L-Cysteine + O-Succinyl-L-homoserine => L-Cystathionine + H+ + Succinate  (cytosol)
   Genes: DYE55_RS07585

16. Cystathionine b-lyase, EC 4.4.1.8
   L-Cystathionine + H2O => L-Homocysteine + Ammonium + Pyruvate  (cytosol)

17. O-succinylhomoserine lyase (H2S), EC 2.5.1.48
   Hydrogen sulfide + O-Succinyl-L-homoserine => H+ + L-Homocysteine + Succinate  (cytosol)
   Genes: DYE55_RS07585

Genes: mtnN, DYE55_RS03125, DYE55_RS07585, metA, metK, msrB, DYE55_RS06710

Subsystem: Methionine Metabolism